One subsystem of SRR22360833_bin.26 (ParkinsonLab/Chicken_microbiome), a genome-scale metabolic model of an organism or community that the file does not name: 5 reactions.
The model file names no subsystems; reactions are grouped by the subsystem or pathway that their identifiers have in BiGG, VMH, KEGG or MetaCyc, so a group may be only a fragment of its pathway.

- H2O + Phosphoenolpyruvate + D-Erythrose4-phosphate -> Phosphate + DAHP in the cytosol. Phosphoenolpyruvate:D-erythrose-4-phosphate C-(1-carboxyvinyl)transferase (phosphate hydrolysing, 2-carboxy-2-oxoethyl-forming) (EC 2.5.1.54, 4.1.2.15), no gene assigned.
- DAHP -> Phosphate + 5-Dehydroquinate in the cytosol. 2-Dehydro-3-deoxy-D-arabino-heptonate 7-phosphate phosphate-lyase (cyclyzing) (EC 4.2.3.4, 4.6.1.3), no gene assigned.
- 5-Dehydroquinate -> H2O + 3-Dehydroshikimate in the cytosol. 3-Dehydroquinate hydro-lyase (EC 4.2.1.10), no gene assigned.
- NADP + Shikimate <-> H+ + NADPH + 3-Dehydroshikimate in the cytosol. Shikimate:NADP+ 3-oxidoreductase (EC 1.1.1.25, 1.1.1.282), no gene assigned.
- ATP + Shikimate -> H+ + ADP + 3-phosphoshikimate in the cytosol. ATP:shikimate 3-phosphotransferase (EC 2.7.1.71), no gene assigned.

Subsystem: Phenylalanine, tyrosine and tryptophan biosynthesis